# Sulfur cycle - Borreliella burgdorferi B31
KEGG pathway bbu01320
Organism: Borreliella burgdorferi B31 (Prokaryotes > Bacteria > Spirochaetota > Borreliella)
Projected from a reference pathway through KEGG orthologs, so not all of it need apply to this organism.
Class: Pathway map

Sulfur is one of the six most common chemical elements CHNOPS that constitute living organisms. This map shows a biogeochemical cycle of sulfur compounds and how different microorganisms are responsible for chemical transformations under different environments including atmospheric, hydrospheric and lithospheric environments. Details of chemical reactions and responsible enzymes are shown in map00920 for Sulfur metabolism. Here chemical transformations are represented by KEGG modules, including sulfur reduction from elemental sulfur to hydrogen sulfide by sulfur-reducing bacteria and archaea, sulfide oxidation from hydrogen sulfide to elemental sulfur by sulfur-oxidizing phototrophs, sulfur oxidataion from thiosulfate to sulfate by sulfur-oxidizing chemotrophs, dissimilatory sulfate reduction by sulfate-reducing bacteria and archaea, and assimilatory sulfate reduction by both prokaryotes and eukaryotes excluding animals.

Reactions:
- Links Hydrogen sulfide and Sulfur. Hydrogen sulfide + NAD+ <=> Sulfur + NADH + H+ (R10419, EC 1.8.1.18). Catalysed by CoA-dependent NAD(P)H sulfur oxidoreductase: cdr (BB_0728).
- Links Hydrogen sulfide and Sulfur. Hydrogen sulfide + NADP+ <=> Sulfur + NADPH + H+ (R10438, EC 1.8.1.18). Catalysed by CoA-dependent NAD(P)H sulfur oxidoreductase: cdr.

Modules complete in this genome:
- Sulfur reduction, sulfur => sulfide (M00986)
